SRR9206455.asm1 (Gibbons-Lab/2021_microbiome_course_data): Murein Recycling
Organism: an organism or community that the file does not name
23 reactions and 10 genes.
The model file names no subsystems; reactions are grouped by the subsystem or pathway that their identifiers have in BiGG, VMH, KEGG or MetaCyc, so a group may be only a fragment of its pathway.

1. L-alanyl-gamma-L-glutamate peptidase (LALGP), EC 3.4.13.18
   L-alanine-L-glutamate + H2O → L-Alanine + L-Glutamate  (cytosol)
   Genes: k141_62_121

2. Murein D,D-endopeptidase (murein3px4p) (periplasm) (MDDEP2pp)
   H2O + Two disacharide linked murein units, tripeptide crosslinked tetrapeptide (A2pm->D-ala) (middle of chain) → Two linked disacharide tetrapeptide and tripeptide murein units (uncrosslinked, middle of chain)  (periplasm)
   Genes: k141_36_63

3. Murein lytic transglycosylase (murein4p3p) (periplasm) (MLTGY2pp)
   Two linked disacharide tetrapeptide and tripeptide murein units (uncrosslinked, middle of chain) → N-Acetyl-D-glucosamine(anhydrous)N-Acetylmuramyl-tripeptide + N-Acetyl-D-glucosamine(anhydrous)N-Acetylmuramyl-tetrapeptide  (periplasm)
   Genes: k141_14_99

4. N-Acetyl-D-glucosamine(anhydrous)N-Acetylmuramyl-tripeptide amidase (periplasm) (AGM3PApp)
   N-Acetyl-D-glucosamine(anhydrous)N-Acetylmuramyl-tripeptide + H2O → L-alanine-D-glutamate-meso-2,6-diaminoheptanedioate + N-Acetyl-D-glucosamine(anhydrous)N-Acetylmuramic acid  (periplasm)
   Genes: k141_59_37

5. Tripeptide (LalaDgluMdap) transport via ABC system (periplasm) (3PEPTabcpp)
   L-alanine-D-glutamate-meso-2,6-diaminoheptanedioate [periplasm] + ATP [cytosol] + H2O [cytosol] → L-alanine-D-glutamate-meso-2,6-diaminoheptanedioate [cytosol] + ADP [cytosol] + H+ [cytosol] + Phosphate [cytosol]

6. UDP-N-acetylmuramate:L-alanyl-gamma-D-glutamyl-meso-diaminopimelate ligase (UM3PL)
   L-alanine-D-glutamate-meso-2,6-diaminoheptanedioate + ATP + UDP-N-acetylmuramate → ADP + H+ + Phosphate + UDP-N-acetylmuramoyl-L-alanyl-D-gamma-glutamyl-meso-2,6-diaminopimelate  (cytosol)
   Genes: k141_46_288

7. N-Acetyl-D-glucosamine(anhydrous)N-Acetylmuramyl-tetrapeptide amidase (periplasm) (AGM4PApp)
   N-Acetyl-D-glucosamine(anhydrous)N-Acetylmuramyl-tetrapeptide + H2O → L-alanine-D-glutamate-meso-2,6-diaminoheptanedioate-D-alanine + N-Acetyl-D-glucosamine(anhydrous)N-Acetylmuramic acid  (periplasm)
   Genes: k141_59_37

8. Tetrapeptide (LalaDgluMdapDala) transport via ABC system (periplasm) (4PEPTabcpp)
   L-alanine-D-glutamate-meso-2,6-diaminoheptanedioate-D-alanine [periplasm] + ATP [cytosol] + H2O [cytosol] → L-alanine-D-glutamate-meso-2,6-diaminoheptanedioate-D-alanine [cytosol] + ADP [cytosol] + H+ [cytosol] + Phosphate [cytosol]

9. Tetrapeptide L,D-carboxypeptidase (4PCP)
   L-alanine-D-glutamate-meso-2,6-diaminoheptanedioate-D-alanine + H2O → L-alanine-D-glutamate-meso-2,6-diaminoheptanedioate + D-Alanine  (cytosol)
   Genes: k141_39_112

10. UDP-N-acetylmuramate:L-alanyl-gamma-D-glutamyl-meso-diaminopimelate-D-alanine ligase (UM4PL)
   L-alanine-D-glutamate-meso-2,6-diaminoheptanedioate-D-alanine + ATP + UDP-N-acetylmuramate → ADP + H+ + Phosphate + UDP-N-acetylmuramoyl-L-alanyl-D-gamma-glutamyl-meso-2,6-diaminopimelate-D-alanine  (cytosol)
   Genes: k141_46_288

11. UDP-N-acetylmuramoyl-L-alanyl-D-gamma-glutamyl-meso-2,6-diaminopimelate-D-alanine L,D-carboxypeptidase (UM4PCP)
   H2O + UDP-N-acetylmuramoyl-L-alanyl-D-gamma-glutamyl-meso-2,6-diaminopimelate-D-alanine → D-Alanine + UDP-N-acetylmuramoyl-L-alanyl-D-gamma-glutamyl-meso-2,6-diaminopimelate  (cytosol)
   Genes: k141_39_112

12. GlcNAc-anhMurNAc tetrapeptide transport in via proton symport (periplasm) (AGM4Pt2pp)
   N-Acetyl-D-glucosamine(anhydrous)N-Acetylmuramyl-tetrapeptide [periplasm] + H+ [periplasm] → N-Acetyl-D-glucosamine(anhydrous)N-Acetylmuramyl-tetrapeptide [cytosol] + H+ [cytosol]

13. N-Acetyl-D-glucosamine(anhydrous)N-Acetylmuramyl-tetrapeptide beta -1,4-N-acetylglucosaminidase (AGM4PH)
   N-Acetyl-D-glucosamine(anhydrous)N-Acetylmuramyl-tetrapeptide + H2O → N-Acetyl-D-glucosamine + 1,6-anhydrous-N-Acetylmuramyl-tetrapeptide  (cytosol)
   Genes: k141_26_12

14. N-acetylglucosamine kinase (ACGAMK), EC 2.7.1.59
   N-Acetyl-D-glucosamine + ATP → N-Acetyl-D-glucosamine 6-phosphate + ADP + H+  (cytosol)

15. Anhydrous-N-Acetylmuramyl-tetrapeptide L,D-carboxypeptidase (AM4PCP)
   1,6-anhydrous-N-Acetylmuramyl-tetrapeptide + H2O → D-Alanine + 1,6-anhydrous-N-Acetylmuramyl-tripeptide  (cytosol)
   Genes: k141_39_112

16. Anhydrous-N-Acetylmuramyl-tripeptide amidase (AM3PA)
   1,6-anhydrous-N-Acetylmuramyl-tripeptide + H2O → L-alanine-D-glutamate-meso-2,6-diaminoheptanedioate + 1,6-anhydrous-N-Acetylmuramate  (cytosol)

17. 1,6-anhydrous-N-Acetylmuramate kinase (ANHMK)
   1,6-anhydrous-N-Acetylmuramate + ATP + H2O → N-acetylmuramate 6-phosphate + ADP + H+  (cytosol)

18. Murein D,D-endopeptidase (murein4px4px4p) (periplasm) (MDDEP4pp)
   H2O + Three disacharide linked murein units (tetrapeptide crosslinked tetrapeptide (A2pm->D-ala) & tetrapeptide corsslinked tetrapeptide (A2pm->D-ala)) (middle of chain) → Three disacharide linked murein units (tetrapeptide crosslinked tetrapeptide (A2pm->D-ala), one uncrosslinked tetrapaptide) (middle of chain)  (periplasm)
   Genes: k141_36_63

19. Murein lytic transglycosylase (murein4px4p4p) (periplasm) (MLTGY4pp)
   Three disacharide linked murein units (tetrapeptide crosslinked tetrapeptide (A2pm->D-ala), one uncrosslinked tetrapaptide) (middle of chain) → N-Acetyl-D-glucosamine(anhydrous)N-Acetylmuramyl-tetrapeptide + Two disacharide linked murein units, tetrapeptide corsslinked tetrapeptide (A2pm->D-ala) (middle of chain)  (periplasm)
   Genes: k141_14_99

20. Murein D,D-endopeptidase (murein4px4p) (periplasm) (MDDEP1pp)
   H2O + Two disacharide linked murein units, tetrapeptide corsslinked tetrapeptide (A2pm->D-ala) (middle of chain) → Two linked disacharide tetrapeptide murein units (uncrosslinked, middle of chain)  (periplasm)
   Genes: k141_36_63

21. Murein lytic transglycosylase (murein4p4p) (periplasm) (MLTGY1pp)
   Two linked disacharide tetrapeptide murein units (uncrosslinked, middle of chain) → 2 N-Acetyl-D-glucosamine(anhydrous)N-Acetylmuramyl-tetrapeptide  (periplasm)
   Genes: k141_14_99

22. Murein L,D-endopeptidase (murein3px3p) (periplasm) (MLDEP1pp)
   H2O + Two disacharide linked murein units, tripeptide crosslinked tripeptide (A2pm->A2pm) (middle of chain) → Two linked disacharide tripeptide murein units (uncrosslinked, middle of chain)  (periplasm)
   Genes: k141_30_75 or k141_46_92 or k141_58_60

23. Murein lytic transglycosylase (murein3p3p) (periplasm) (MLTGY3pp)
   Two linked disacharide tripeptide murein units (uncrosslinked, middle of chain) → 2 N-Acetyl-D-glucosamine(anhydrous)N-Acetylmuramyl-tripeptide  (periplasm)
   Genes: k141_14_99

Genes: k141_39_112, k141_59_37, k141_26_12, k141_62_121, k141_36_63, k141_30_75, k141_46_92, k141_58_60, k141_14_99, k141_46_288